Pathway: Nitrogen cycle - Chthonomonas calidirosea
KEGG pathway ccz01310
Organism: Chthonomonas calidirosea (Prokaryotes > Bacteria > Armatimonadota > Chthonomonas)
Projected from a reference pathway through KEGG orthologs, so not all of it need apply to this organism.
Class: Pathway map

Reactions
Nitrite => Ammonia. Ammonia + 2 H2O + 6 Oxidized ferredoxin <=> Nitrite + 6 Reduced ferredoxin + 6 H+ (R00790, EC 1.7.7.1). Catalysed by ferredoxin-nitrite reductase: CCALI_00759.
